One subsystem of blankName (saracardoso/Metabolic_Models), a genome-scale metabolic model of Homo sapiens: 19 reactions and 16 genes.

1. MAR03275, EC 1.3.8.7, 1.3.8.8, 1.3.8.9, 1.3.99.-
   FAD + linoleoyl-CoA => FADH2 + trans,cis,cis-2,9,12-octadecatrienoyl-CoA  (mitochondria)
   Genes: ACADVL or ACADL or ACADM or ACAD9
   Evidence: PMID 8973539, 10407780, 11356167

2. MAR03277, EC 4.2.1.17
   H2O + trans,cis,cis-2,9,12-octadecatrienoyl-CoA => (3S)-3-hydroxylinoleoyl-CoA  (mitochondria)
   Genes: HADHA and EHHADH and ECHS1
   Evidence: PMID 9920399, 10407780, 7923814, 9568246

3. MAR03278, EC 1.1.1.35, 1.1.1.211
   (3S)-3-hydroxylinoleoyl-CoA + NAD+ => 3-oxolinoleoyl-CoA + H+ + NADH  (mitochondria)
   Genes: HSD17B10 and HADHA and HADH
   Evidence: PMID 7846063

4. MAR03279, EC 2.3.1.16, 1.1.1.211
   3-oxolinoleoyl-CoA + CoA => acetyl-CoA + cis,cis-palmito-7,10-dienoyl-CoA  (mitochondria)
   Genes: HADHA and HADHB and ACAA2
   Evidence: PMID 10407780, 9920399, 7923814, 9568246

5. MAR03280, EC 1.3.8.7, 1.3.8.8, 1.3.8.9, 1.3.99.-
   cis,cis-palmito-7,10-dienoyl-CoA + FAD => FADH2 + trans,cis,cis-2,7,10-hexadecatrienoyl-CoA  (mitochondria)
   Genes: ACADVL or ACADL or ACADM or ACAD9
   Evidence: PMID 8973539, 10407780, 11356167

6. MAR03281, EC 4.2.1.17
   H2O + trans,cis,cis-2,7,10-hexadecatrienoyl-CoA => (3S)-3-hydroxy-cis,cis-palmito-7,10-dienoyl-CoA  (mitochondria)
   Genes: HADHA and EHHADH and ECHS1
   Evidence: PMID 9920399, 9568246, 7923814, 10407780, 7775433, 10407780

7. MAR03282, EC 1.1.1.35, 1.1.1.211
   (3S)-3-hydroxy-cis,cis-palmito-7,10-dienoyl-CoA + NAD+ => 3-oxo-cis,cis-7,10-hexadecadienoyl-CoA + H+ + NADH  (mitochondria)
   Genes: HSD17B10 and HADHA and HADH
   Evidence: PMID 10407780, 7775433

8. MAR03283, EC 2.3.1.16, 1.1.1.211
   3-oxo-cis,cis-7,10-hexadecadienoyl-CoA + CoA => acetyl-CoA + cis,cis-myristo-5,8-dienoyl-CoA  (mitochondria)
   Genes: HADHA and HADHB and ACAA2
   Evidence: PMID 10407780, 9568246, 7923814, 9920399, 7775433, 10407780

9. MAR03284, EC 1.3.8.7, 1.3.8.8, 1.3.8.9, 1.3.99.-
   cis,cis-myristo-5,8-dienoyl-CoA + FAD => FADH2 + trans-2-cis,cis-5,8-tetradecatrienoyl-CoA  (mitochondria)
   Genes: ACADVL or ACADL or ACADM or ACAD9
   Evidence: PMID 8973539, 10407780, 11356167 Closed in the default model.

10. MAR03285, EC 4.2.1.17
   H2O + trans-2-cis,cis-5,8-tetradecatrienoyl-CoA => 3(S)-hydroxy-(5Z,8Z)-tetradecadienoyl-CoA  (mitochondria)
   Genes: HADHA and EHHADH and ECHS1

11. MAR03286, EC 1.1.1.35, 1.1.1.211
   3(S)-hydroxy-(5Z,8Z)-tetradecadienoyl-CoA + NAD+ => 3-oxo-cis,cis-5,8-tetradecadienoyl-CoA + H+ + NADH  (mitochondria)
   Genes: HSD17B10 and HADHA and HADH

12. MAR03287, EC 2.3.1.16, 1.1.1.211
   3-oxo-cis,cis-5,8-tetradecadienoyl-CoA + CoA => acetyl-CoA + cis,cis-3,6-dodecadienoyl-CoA  (mitochondria)
   Genes: HADHA and HADHB and ACAA2

13. MAR03288, EC 5.3.3.8, 5.3.3.-
   cis,cis-3,6-dodecadienoyl-CoA => trans,cis-lauro-2,6-dienoyl-CoA  (mitochondria)
   Genes: ECH1 or ECI1 or ECI2 or EHHADH
   Evidence: PMID 10407780

14. MAR03290, EC 4.2.1.17
   H2O + trans,cis-lauro-2,6-dienoyl-CoA => (3S)-3-hydroxydodec-cis-6-enoyl-CoA  (mitochondria)
   Genes: HADHA and EHHADH and ECHS1
   Evidence: PMID 9920399, 10407780, 7923814, 9568246

15. MAR03292, EC 1.1.1.35, 1.1.1.211
   (3S)-3-hydroxydodec-cis-6-enoyl-CoA + NAD+ => 3-oxolaur-6-cis-enoyl-CoA + H+ + NADH  (mitochondria)
   Genes: HSD17B10 and HADHA and HADH

16. MAR03293, EC 2.3.1.16, 1.1.1.211
   3-oxolaur-6-cis-enoyl-CoA + CoA => 4-cis-decenoyl-CoA + acetyl-CoA  (mitochondria)
   Genes: HADHA and HADHB and ACAA2
   Evidence: PMID 7923814, 9920399, 10407780, 9568246

17. MAR03294, EC 1.3.8.7, 1.3.8.8, 1.3.8.9, 1.3.99.-
   4-cis-decenoyl-CoA + FAD => 2-trans-4-cis-decadienoyl-CoA + FADH2  (mitochondria)
   Genes: ACADVL or ACADL or ACADM or ACAD9
   Evidence: PMID 8973539, 10407780, 11356167 Closed in the default model.

18. MAR03296, EC 1.3.1.34
   2-trans-4-cis-decadienoyl-CoA + H+ + NADH => NAD+ + trans-3-decenoyl-CoA  (mitochondria)
   Genes: DECR1 or DECR2
   Evidence: PMID 7775433, 11356164

19. MAR03298, EC 5.3.3.8
   (2E)-decenoyl-CoA <=> trans-3-decenoyl-CoA  (mitochondria)
   Genes: ECI1 or ECI2
   Evidence: PMID 11356164, 7775433

Genes: ACADVL, ACADL, ACADM, ACAD9, HADHA, EHHADH, ECHS1, HSD17B10, HADH, HADHB, ACAA2, ECH1, ECI1, ECI2, DECR1, DECR2

Subsystem: Beta oxidation of di-unsaturated fatty acids (n-6) (mitochondrial)